Organism: Bos taurus
Category: Metabolite Pathway / Metabolic
Propagated by homology from SMP0015080

## Summary
Phosphatidylethanolamines (PE) are a class of phospholipids that incorporate a phosphoric acid headgroup into a diacylglycerol backbone. They are the second most abundant phospholipid in eukaryotic cell membranes, and contrary to phosphatidylcholine, it is concentrated with phosphatidylserine in the cell membrane's inner leaflet. In the visualization, all enzymes that are dark green in colour are membrane-localized. The first pathway synthesizes phosphatidylethanolamine from ethanolamine via the Kennedy pathway. First, the cytosol-localized enzyme choline/ethanolamine kinase catalyzes the conversion of choline into phosphocholine. Second, choline-phosphate cytidylyltransferase, localized to the endoplasmic reticulum membrane, catalyzes the conversion of phosphocholine to CDP-choline. Last, choline/ethanolaminephosphotransferase catalyzes phosphatidylcholine biosynthesis from CDP-choline. It requires either magnesium or manganese ions as cofactors. Phosphatidylethanolamine is also synthesized from phosphatidylserine at the mitochondrial inner membrane by phosphatidylserine decarboxylase. Phosphatidylserine, itself, is synthesized using a base-exchange reaction with phosphatidylcholine. This reaction is catalyzed by phosphatidylserine synthase which is located in the endoplasmic reticulum membrane.

## Reactions
1. PC(14:0/22:5(4Z,7Z,10Z,13Z,16Z)) + L-Serine => Choline + PS(14:0/22:5(4Z,7Z,10Z,13Z,16Z)); catalysed by Phosphatidylserine synthase 1 (PTDSS1); EC 2.7.8.-
2. Transport: PS(14:0/22:5(4Z,7Z,10Z,13Z,16Z)) [Endoplasmic Reticulum Membrane] => PS(14:0/22:5(4Z,7Z,10Z,13Z,16Z)) [Mitochondrial Inner Membrane]
3. PS(14:0/22:5(4Z,7Z,10Z,13Z,16Z)) => PE(14:0/22:5(4Z,7Z,10Z,13Z,16Z)) + Carbon dioxide; catalysed by Phosphatidylserine decarboxylase proenzyme, mitochondrial (PISD)
4. Transport: PE(14:0/22:5(4Z,7Z,10Z,13Z,16Z)) [Endoplasmic Reticulum Membrane] => PE(14:0/22:5(4Z,7Z,10Z,13Z,16Z)) [Mitochondrial Inner Membrane]
5. Ethanolamine + Adenosine triphosphate => Adenosine diphosphate + Hydrogen Ion + O-Phosphoethanolamine; catalysed by Choline kinase alpha (CHKA); EC 2.7.1.82
6. Cytidine triphosphate + O-Phosphoethanolamine => CDP-Ethanolamine + Pyrophosphate; catalysed by Ethanolamine-phosphate cytidylyltransferase (PCYT2); EC 2.7.7.14
7. CDP-Ethanolamine + DG(14:0/22:5(4Z,7Z,10Z,13Z,16Z)/0:0) => Cytidine monophosphate + PE(14:0/22:5(4Z,7Z,10Z,13Z,16Z)); catalysed by Ethanolaminephosphotransferase 1 (SELENOI)

## Linked pathways
Phosphatidylcholine Biosynthesis via PC(14:0/22:5(4Z,7Z,10Z,13Z,16Z))

## Proteins
Phosphatidylserine decarboxylase proenzyme, mitochondrial (PISD, Q58DH2); Ethanolamine-phosphate cytidylyltransferase (PCYT2, Q5EA75); Choline kinase alpha (CHKA, F1MI39); Phosphatidylserine synthase 1 (PTDSS1, Q2KHY9); Ethanolaminephosphotransferase 1 (SELENOI, Q17QM4)

## Metabolites
Adenosine diphosphate; Adenosine triphosphate; CDP-Ethanolamine; Carbon dioxide; Choline; Cytidine monophosphate; Cytidine triphosphate; DG(14:0/22:5(4Z,7Z,10Z,13Z,16Z)/0:0); Ethanolamine; Hydrogen Ion; L-Serine; O-Phosphoethanolamine; PC(14:0/22:5(4Z,7Z,10Z,13Z,16Z)); PE(14:0/22:5(4Z,7Z,10Z,13Z,16Z)); PS(14:0/22:5(4Z,7Z,10Z,13Z,16Z)); Pyrophosphate

## References
PMID 19393038, PMID 16305752, PMID 6859873

Pathway: Phosphatidylethanolamine Biosynthesis PE(14:0/22:5(4Z,7Z,10Z,13Z,16Z)) (SMP0082257, PW083275)